Pathway: Selenocompound metabolism - Pseudomonas aeruginosa PA1R
KEGG pathway paer00450
Organism: Pseudomonas aeruginosa PA1R (Prokaryotes > Bacteria > other Gammaproteobacteria > Pseudomonas)
The steps and any description are KEGG's general ones. This genome's genes are matched to them by orthology.
Class: Metabolism > Metabolism of other amino acids

[Reactions]
  Hydrogen selenide => Selenophosphoric acid. ATP + Hydrogen selenide + H2O <=> AMP + Selenophosphoric acid + Orthophosphate (R03595, EC 2.7.9.3). Catalysed by selenide, water dikinase: PA1R_gp5222.
  L-Seryl-tRNA(Sec) + Selenophosphoric acid => L-Selenocysteinyl-tRNA(Sec). L-Seryl-tRNA(Sec) + Selenophosphoric acid <=> L-Selenocysteinyl-tRNA(Sec) + Orthophosphate (R08219, EC 2.9.1.1). Catalysed by L-seryl-tRNA(Ser) seleniumtransferase: PA1R_gp2728.
  Selenate => Adenylyl selenate. ATP + Selenate <=> Diphosphate + Adenylyl selenate (R04929, EC 2.7.7.4). Catalysed by bifunctional enzyme CysN/CysC: PA1R_gp2342; sulfate adenylyltransferase subunit 2: PA1R_gp2343.
  Se-Methyl-L-selenocysteine => Methaneselenol. Se-Methyl-L-selenocysteine + H2O <=> Pyruvate + Ammonia + Methaneselenol (R09366, EC 4.4.1.1). Catalysed by cystathionine gamma-lyase: PA1R_gp3911.
  Selenohomocysteine => L-Selenomethionine. Selenohomocysteine + 5-Methyltetrahydropteroyltri-L-glutamate <=> L-Selenomethionine + Tetrahydropteroyltri-L-glutamate (R09365, EC 2.1.1.13, 2.1.1.14). Catalysed by 5-methyltetrahydrofolate--homocysteine methyltransferase: PA1R_gp5469; 5-methyltetrahydropteroyltriglutamate--homocysteine methyltransferase: PA1R_gp5557.
  L-Selenomethionine => Methaneselenol. L-Selenomethionine + H2O <=> Methaneselenol + Ammonia + 2-Oxobutanoate (R04770, EC 4.4.1.1). Catalysed by cystathionine gamma-lyase: PA1R_gp3911.
  L-Selenomethionine => Selenomethionyl-tRNA(Met). ATP + L-Selenomethionine + tRNA(Met) <=> AMP + Diphosphate + Selenomethionyl-tRNA(Met) (R04773, EC 6.1.1.10). Catalysed by methionyl-tRNA synthetase: PA1R_gp1323.
  Selenite => Hydrogen selenide. Hydrogen selenide + 3 NADP+ + 3 H2O <=> Selenite + 3 NADPH + 5 H+ (R03596, EC 1.8.1.9). Catalysed by thioredoxin reductase (NADPH): PA1R_gp0417.
  Methylselenic acid => Methaneselenol. 2 NADPH + 2 H+ + Methylselenic acid <=> 2 NADP+ + 2 H2O + Methaneselenol (R09372, EC 1.8.1.9). Catalysed by thioredoxin reductase (NADPH): PA1R_gp0417.
